One subsystem of SRR9205697.asm1 (Gibbons-Lab/2021_microbiome_course_data), a genome-scale metabolic model of an organism or community that the file does not name: 23 reactions and 26 genes.
The model file names no subsystems; reactions are grouped by the subsystem or pathway that their identifiers have in BiGG, VMH, KEGG or MetaCyc, so a group may be only a fragment of its pathway.

1. Calcium transport via ABC system, EC 3.6.3.8
   ATP [cytosol] + Calcium [extracellular space] + H2O [cytosol] → ADP [cytosol] + Calcium [cytosol] + H+ [cytosol] + Phosphate [cytosol]
   Genes: k141_6_12
   Rhea 18105, 18106; MetaNetX MNXR96434

2. Cytochrome oxidase bd (ubiquinol-8: 2 protons)
   2 H+ [cytosol] + 0.5 O2 [cytosol] + Ubiquinol-8 [cytosol] → H2O [cytosol] + 2 H+ [extracellular space] + Ubiquinone-8 [cytosol]
   Genes: k141_51_70 or k141_6_81
   MetaNetX MNXR97031

3. Cytochrome oxidase bd (ubiquinol-8: 2 protons) (periplasm)
   2 H+ [cytosol] + 0.5 O2 [cytosol] + Ubiquinol-8 [cytosol] → H2O [cytosol] + 2 H+ [periplasm] + Ubiquinone-8 [cytosol]
   Genes: k141_6_81 or (k141_6_80 and k141_6_81)
   MetaNetX MNXR97031

4. Glycerol-3-phosphate dehydrogenase (ubiquinone-8)
   Glycerol 3-phosphate + Ubiquinone-8 → Dihydroxyacetone phosphate + Ubiquinol-8  (cytosol)
   Genes: k141_32_10
   Rhea 28751, 28752; MetaNetX MNXR99880

5. Hydrogenase (ubiquinone-8: 2 protons) (periplasm)
   Hydrogen [cytosol] + 2 H+ [cytosol] + Ubiquinone-8 [cytosol] → 2 H+ [periplasm] + Ubiquinol-8 [cytosol]
   Genes: k141_18_457
   Rhea 29059, 29060; MetaNetX MNXR100753

6. L-Lactate dehydrogenase (ubiquinone), EC 1.1.2.3
   L-Lactate + Ubiquinone-8 → Pyruvate + Ubiquinol-8  (cytosol)
   Genes: k141_14_37 and k141_14_38
   MetaNetX MNXR101273

7. NADH dehydrogenase (ubiquinone-8 & 3 protons) (periplasm), EC 1.6.5.3
   4 H+ [cytosol] + Nicotinamide adenine dinucleotide - reduced [cytosol] + Ubiquinone-8 [cytosol] → 3 H+ [periplasm] + Nicotinamide adenine dinucleotide [cytosol] + Ubiquinol-8 [cytosol]
   Genes: (k141_18_456 and k141_18_457 and k141_18_459 and k141_18_462 and k141_18_463 and k141_18_465) or (k141_18_456 and k141_18_457 and k141_18_458 and k141_18_459 and k141_18_461 and k141_18_462 and k141_18_463) or (k141_18_456 and k141_18_457 and k141_18_458 and k141_18_459 and k141_18_461 and k141_18_462 and k141_18_463 and k141_18_465)
   MetaNetX MNXR101864

8. NADH dehydrogenase (demethylmenaquinone-8 & 3 protons) (periplasm), EC 1.6.5.3
   2-Demethylmenaquinone 8 [cytosol] + 4 H+ [cytosol] + Nicotinamide adenine dinucleotide - reduced [cytosol] → 2-Demethylmenaquinol 8 [cytosol] + 3 H+ [periplasm] + Nicotinamide adenine dinucleotide [cytosol]
   Genes: (k141_18_456 and k141_18_457 and k141_18_458 and k141_18_459 and k141_18_461 and k141_18_462 and k141_18_463) or (k141_18_456 and k141_18_457 and k141_18_458 and k141_18_459 and k141_18_461 and k141_18_462 and k141_18_463 and k141_18_465)
   MetaNetX MNXR101866

9. NADH dehydrogenase (ubiquinone-8 )
   H+ + Nicotinamide adenine dinucleotide - reduced + Ubiquinone-8 → Nicotinamide adenine dinucleotide + Ubiquinol-8  (cytosol)
   Genes: k141_18_465 or (k141_18_457 and k141_18_458 and k141_18_459 and k141_18_461 and k141_18_462 and k141_18_463 and k141_18_464)
   Rhea 29107, 29108; MetaNetX MNXR101872

10. NADH dehydrogenase (demethylmenaquinone-8 & 0 protons)
   2-Demethylmenaquinone 8 + H+ + Nicotinamide adenine dinucleotide - reduced → 2-Demethylmenaquinol 8 + Nicotinamide adenine dinucleotide  (cytosol)
   Genes: (k141_18_456 and k141_18_457 and k141_18_458 and k141_18_459 and k141_18_463) or (k141_18_457 and k141_18_458 and k141_18_459 and k141_18_461 and k141_18_462 and k141_18_463 and k141_18_464)
   Rhea 30507, 30508; MetaNetX MNXR101876

11. NAD transhydrogenase, EC 1.6.1.1, 1.6.1.2, 1.6.1.3
   Nicotinamide adenine dinucleotide + Nicotinamide adenine dinucleotide phosphate - reduced → Nicotinamide adenine dinucleotide - reduced + Nicotinamide adenine dinucleotide phosphate  (cytosol)
   Genes: k141_59_228
   Rhea 11692, 11693; KEGG R00112; MetaNetX MNXR101898

12. Quinol monooxygenase (Ubiquinol-8)
   2 O2 + Ubiquinol-8 → 2 H+ + 2 Superoxide anion + Ubiquinone-8  (cytosol)
   Rhea 29175, 29176; MetaNetX MNXR103392

13. Succinate dehyrdogenase
   Flavin adenine dinucleotide reduced + Ubiquinone-8 → Flavin adenine dinucleotide oxidized + Ubiquinol-8  (cytosol)
   Genes: k141_45_113
   MetaNetX MNXR104630

14. Succinate dehydrogenase (irreversible)
   Ubiquinone-8 + Succinate → Fumarate + Ubiquinol-8  (cytosol)
   Genes: k141_18_375 or (k141_18_375 and k141_6_120)
   Rhea 29187, 29188; MetaNetX MNXR99641

15. NAD(P) transhydrogenase (periplasm), EC 1.6.1.1
   2 H+ [periplasm] + Nicotinamide adenine dinucleotide - reduced [cytosol] + Nicotinamide adenine dinucleotide phosphate [cytosol] → 2 H+ [cytosol] + Nicotinamide adenine dinucleotide [cytosol] + Nicotinamide adenine dinucleotide phosphate - reduced [cytosol]
   Genes: k141_59_228
   MetaNetX MNXR104805

16. Thioredoxin reductase (NADPH), EC 1.6.4.5, 1.8.1.9
   H+ + Nicotinamide adenine dinucleotide phosphate - reduced + Oxidized thioredoxin → Nicotinamide adenine dinucleotide phosphate + Reduced thioredoxin  (cytosol)
   Genes: k141_18_120 or k141_18_336 or k141_45_71 or k141_59_36 or (k141_18_336 and k141_59_36)
   KEGG R02016; MetaNetX MNXR104766

17. Cytochrome oxidase bd (menaquinol-8: 2 protons) (periplasm)
   2 H+ [cytosol] + Menaquinol 8 [cytosol] + 0.5 O2 [cytosol] → H2O [cytosol] + 2 H+ [periplasm] + Menaquinone 8 [cytosol]
   Genes: (k141_6_80 and k141_6_81) or (k141_50_35 and k141_6_80 and k141_6_81)
   MetaNetX MNXR97032

18. Glycerol-3-phosphate dehydrogenase (menaquinone-8)
   Glycerol 3-phosphate + Menaquinone 8 → Dihydroxyacetone phosphate + Menaquinol 8  (cytosol)
   Genes: k141_32_10
   Rhea 29223, 29224; MetaNetX MNXR99881

19. Quinol monooxygenase (menaquinol 8)
   Menaquinol 8 + 2 O2 → 2 H+ + Menaquinone 8 + 2 Superoxide anion  (cytosol)
   Rhea 29183, 29184; MetaNetX MNXR103393

20. L-Lactate dehydrogenase (menaquinone), EC 1.1.2.3
   L-Lactate + Menaquinone 8 → Menaquinol 8 + Pyruvate  (cytosol)
   Genes: k141_14_37 and k141_14_38
   MetaNetX MNXR101275

21. NADH dehydrogenase (menaquinone-8 & 0 protons)
   H+ + Menaquinone 8 + Nicotinamide adenine dinucleotide - reduced → Menaquinol 8 + Nicotinamide adenine dinucleotide  (cytosol)
   Genes: (k141_18_456 and k141_18_457 and k141_18_458 and k141_18_459 and k141_18_463) or (k141_18_457 and k141_18_458 and k141_18_459 and k141_18_461 and k141_18_462 and k141_18_463 and k141_18_464)
   Rhea 29243, 29244; MetaNetX MNXR101863

22. NADH dehydrogenase (menaquinone-8 & 3 protons) (periplasm), EC 1.6.5.3
   4 H+ [cytosol] + Menaquinone 8 [cytosol] + Nicotinamide adenine dinucleotide - reduced [cytosol] → 3 H+ [periplasm] + Menaquinol 8 [cytosol] + Nicotinamide adenine dinucleotide [cytosol]
   Genes: (k141_18_456 and k141_18_457 and k141_18_458 and k141_18_459 and k141_18_461 and k141_18_462 and k141_18_463) or (k141_18_456 and k141_18_457 and k141_18_458 and k141_18_459 and k141_18_461 and k141_18_462 and k141_18_463 and k141_18_465)
   MetaNetX MNXR101865

23. NADPH Quinone Reductase (Menaquinone-8)
   H+ + Menaquinone 8 + Nicotinamide adenine dinucleotide phosphate - reduced → Menaquinol 8 + Nicotinamide adenine dinucleotide phosphate  (cytosol)
   Genes: k141_18_473
   Rhea 29115, 29116; MetaNetX MNXR101892

Subsystem: Oxidative Phosphorylation